De Novo Triacylglycerol Biosynthesis TG(22:0/22:5(4Z,7Z,10Z,13Z,16Z)/16:1(9Z)) (SMP0019921, PW020796)

Organism: Homo sapiens
Category: Metabolic

Summary:
A triglyceride (TG, triacylglycerol, TAG, or triacylglyceride) is an ester derived from glycerol and three fatty acids. Triglycerides are the main constituents of body fat in humans and other animals, as well as vegetable fat. They are also present in the blood to enable the bidirectional transference of adipose fat and blood glucose from the liver, and are a major component of human skin oils. (Wikipedia) De novo biosynthesis of triglycerides is also known as the phosphatidic acid pathway, and it is mainly associated with the liver and adipose tissue. All membrane-localized enzymes are coloured dark green in the image. First, dihydroxyacetone phosphate (or glycerone phosphate) from glycolysis is used by the cytosolic enzyme glycerol-3-phosphate dehydrogenase [NAD(+)] to synthesize sn-glycerol 3-phosphate. Second, the mitochondrial outer membrane enzyme glycerol-3-phosphate acyltransferase esterifies an acyl-group to the sn-1 position of sn-glycerol 3-phosphate to form 1-acyl-sn-glycerol 3-phosphate (lysophosphatidic acid or LPA). The next three steps are localized to the endoplasmic reticulum membrane. The enzyme 1-acyl-sn-glycerol-3-phosphate acyltransferase converts LPA into phosphatidic acid (1,2-diacyl-sn-glycerol 3-phosphate) by esterifying an acyl-group to the sn-2 position of the glycerol backbone. Next, magnesium-dependent phosphatidate phosphatase catalyzes the conversion of phosphatidic acid into diacylglycerol. Last, the enzyme diacylglycerol O-acyltransferase synthesizes triacylglycerol from diacylglycerol and a fatty acyl-CoA.

Proteins:
Glycerol-3-phosphate acyltransferase 1, mitochondrial (GPAM, Q9HCL2); Glycerol-3-phosphate dehydrogenase [NAD(+)], cytoplasmic (GPD1, P21695); 1-acyl-sn-glycerol-3-phosphate acyltransferase alpha (AGPAT1, Q99943); Diacylglycerol O-acyltransferase 1 (DGAT1, O75907); Phosphatidate phosphatase LPIN1 (LPIN1, Q14693)

Metabolites:
Coenzyme A; DG(22:0/22:5(4Z,7Z,10Z,13Z,16Z)/0:0); Dihydroxyacetone phosphate; Docosanoyl-CoA; Glycerol 3-phosphate; Hydrogen Ion; LPA(22:0/0:0); NAD; NADH; Osbondoyl-CoA; PA(22:0/22:5(4Z,7Z,10Z,13Z,16Z)); Palmitoleyl-CoA; Phosphate; TG(22:0/22:5(4Z,7Z,10Z,13Z,16Z)/16:1(9Z)); Water

Reactions:
1. NADH + Dihydroxyacetone phosphate + Hydrogen Ion => NAD + Glycerol 3-phosphate; catalyst: Glycerol-3-phosphate dehydrogenase [NAD(+)], cytoplasmic (GPD1)
2. Docosanoyl-CoA + Glycerol 3-phosphate => Coenzyme A + LPA(22:0/0:0); catalyst: Glycerol-3-phosphate acyltransferase 1, mitochondrial (GPAM)
3. Osbondoyl-CoA + LPA(22:0/0:0) => Coenzyme A + PA(22:0/22:5(4Z,7Z,10Z,13Z,16Z)); catalyst: 1-acyl-sn-glycerol-3-phosphate acyltransferase alpha (AGPAT1)
4. Water + PA(22:0/22:5(4Z,7Z,10Z,13Z,16Z)) => DG(22:0/22:5(4Z,7Z,10Z,13Z,16Z)/0:0) + Phosphate; catalyst: Phosphatidate phosphatase LPIN1 (LPIN1)
5. DG(22:0/22:5(4Z,7Z,10Z,13Z,16Z)/0:0) + Palmitoleyl-CoA => Coenzyme A + TG(22:0/22:5(4Z,7Z,10Z,13Z,16Z)/16:1(9Z)); catalyst: Diacylglycerol O-acyltransferase 1 (DGAT1)

Linked pathways:
Glycolysis via Dihydroxyacetone phosphate

References:
PMID 18238778, PMID 21873652, PMID 16214399, PMID 8944226, PMID 24549054, PMID 7772607, PMID 14702039, PMID 17974005